Pathway: Microbial metabolism in diverse environments - Flavobacterium enshiense
KEGG pathway feh01120
Organism: Flavobacterium enshiense (Prokaryotes > Bacteria > Bacteroidota > Flavobacterium)
The steps and any description are KEGG's general ones. This genome's genes are matched to them by orthology.
Class: Pathway map

[Pentose phosphate pathway, non-oxidative phase, fructose-6P => ribose-5P (module M00007, complete in this genome)]
Step 1: D-Fructose 6-phosphate + D-Glyceraldehyde 3-phosphate <=> D-Erythrose 4-phosphate + D-Xylulose 5-phosphate (R01067, EC 2.2.1.1). Catalysed by transketolase: LZF87_14010, LZF87_14015.
Step 2: D-Erythrose 4-phosphate + D-Fructose 6-phosphate <=> Sedoheptulose 7-phosphate + D-Glyceraldehyde 3-phosphate. Sedoheptulose 7-phosphate + D-Glyceraldehyde 3-phosphate <=> D-Erythrose 4-phosphate + D-Fructose 6-phosphate (R08575, EC 2.2.1.2). Catalysed by transaldolase: fsa (LZF87_10970).
Step 3: Sedoheptulose 7-phosphate + D-Glyceraldehyde 3-phosphate <=> D-Ribose 5-phosphate + D-Xylulose 5-phosphate (R01641, EC 2.2.1.1). Catalysed by transketolase: LZF87_14010, LZF87_14015.
Step 4: D-Xylulose 5-phosphate <=> D-Ribulose 5-phosphate. D-Ribulose 5-phosphate <=> D-Xylulose 5-phosphate (R01529, EC 5.1.3.1). Catalysed by ribulose-phosphate 3-epimerase: rpe (LZF87_00900).
Step 5: D-Ribulose 5-phosphate <=> D-Ribose 5-phosphate. D-Ribose 5-phosphate <=> D-Ribulose 5-phosphate (R01056, EC 5.3.1.6). Catalysed by ribose 5-phosphate isomerase B: rpiB (LZF87_03240).

[Reductive pentose phosphate cycle (Calvin cycle) (module M00165, partly present)]
Step 1: CO2 + D-Ribulose 1,5-bisphosphate <=> 3-Phospho-D-glycerate. Reaction R00024. No gene is listed for this step.
Step 2: 3-Phospho-D-glycerate <=> 3-Phospho-D-glyceroyl phosphate. ATP + 3-Phospho-D-glycerate <=> ADP + 3-Phospho-D-glyceroyl phosphate (R01512, EC 2.7.2.3). Catalysed by phosphoglycerate kinase: LZF87_03120.
Step 3: 3-Phospho-D-glyceroyl phosphate <=> D-Glyceraldehyde 3-phosphate. D-Glyceraldehyde 3-phosphate + Orthophosphate + NAD+ <=> 3-Phospho-D-glyceroyl phosphate + NADH + H+ (R01061, EC 1.2.1.12). Catalysed by glyceraldehyde 3-phosphate dehydrogenase (phosphorylating): LZF87_00050, gap (LZF87_06950), gap (LZF87_10085).
Step 4: D-Glyceraldehyde 3-phosphate <=> Glycerone phosphate (R01015, EC 5.3.1.1). Catalysed by triosephosphate isomerase (TIM): tpiA (LZF87_11295).
Step 5: D-Glyceraldehyde 3-phosphate + Glycerone phosphate <=> D-Fructose 1,6-bisphosphate. D-Fructose 1,6-bisphosphate <=> Glycerone phosphate + D-Glyceraldehyde 3-phosphate (R01068, EC 4.1.2.13). Catalysed by fructose-bisphosphate aldolase, class II: fbaA (LZF87_05290).
Step 6: D-Fructose 1,6-bisphosphate <=> D-Fructose 6-phosphate. D-Fructose 1,6-bisphosphate + H2O <=> D-Fructose 6-phosphate + Orthophosphate (R00762, EC 3.1.3.11). Catalysed by fructose-1,6-bisphosphatase I: fbp (LZF87_02095).
Step 7: D-Fructose 6-phosphate + D-Glyceraldehyde 3-phosphate <=> D-Erythrose 4-phosphate + D-Xylulose 5-phosphate. Reaction R01067 (LZF87_14010, LZF87_14015), as in step 1 of module M00007.
Step 8: D-Erythrose 4-phosphate + Glycerone phosphate <=> Sedoheptulose 1,7-bisphosphate. Sedoheptulose 1,7-bisphosphate <=> Glycerone phosphate + D-Erythrose 4-phosphate (R01829, EC 4.1.2.13). Catalysed by fructose-bisphosphate aldolase, class II: fbaA.
Step 9: From the product of step 7: D-Erythrose 4-phosphate + D-Fructose 6-phosphate <=> Sedoheptulose 7-phosphate + D-Glyceraldehyde 3-phosphate. Reaction R08575 (fsa), as in step 2 of module M00007.
Step 10: From the product of step 8: Sedoheptulose 1,7-bisphosphate <=> Sedoheptulose 7-phosphate. Reaction R01845. No gene is listed for this step.
Step 11: Sedoheptulose 7-phosphate + D-Glyceraldehyde 3-phosphate <=> D-Ribose 5-phosphate + D-Xylulose 5-phosphate. Reaction R01641 (LZF87_14010, LZF87_14015), as in step 3 of module M00007.
Step 12: D-Ribose 5-phosphate <=> D-Ribulose 5-phosphate. Reaction R01056 (rpiB), as in step 5 of module M00007.
Step 13: From the product of step 11: D-Xylulose 5-phosphate <=> D-Ribulose 5-phosphate. Reaction R01529 (rpe), as in step 4 of module M00007.
Step 14: D-Ribulose 5-phosphate <=> D-Ribulose 1,5-bisphosphate. Reaction R01523. No gene is listed for this step.

[Reductive citrate cycle (Arnon-Buchanan cycle) (module M00173, partly present)]
Step 1: Acetyl-CoA <=> Pyruvate. Reaction R01196 or R10866. No gene is listed for this step.
Step 2: Pyruvate <=> Phosphoenolpyruvate. Reaction R00199 or R00206. No gene is listed for this step.
Step 3: Phosphoenolpyruvate <=> Oxaloacetate. Reaction R00345. No gene is listed for this step.
* Alternative to steps 2-3: Pyruvate <=> Oxaloacetate. ATP + Pyruvate + HCO3- <=> ADP + Orthophosphate + Oxaloacetate (R00344, EC 6.4.1.1). Catalysed by pyruvate carboxylase: LZF87_03250.
Step 4: Oxaloacetate <=> (S)-Malate. (S)-Malate + NAD+ <=> Oxaloacetate + NADH + H+ (R00342, EC 1.1.1.37). Catalysed by malate dehydrogenase: mdh (LZF87_07995).
Step 5: (S)-Malate <=> Fumarate. (S)-Malate <=> Fumarate + H2O (R01082, EC 4.2.1.2). Catalysed by fumarate hydratase, class I: LZF87_03685; fumarate hydratase, class II: fumC (LZF87_09640).
Step 6: Fumarate <=> Succinate. Quinone + Succinate <=> Hydroquinone + Fumarate (R02164, EC 1.3.5.1). Catalysed by succinate dehydrogenase flavoprotein subunit: LZF87_04080; succinate dehydrogenase iron-sulfur subunit: LZF87_04085.
Step 7: Succinate <=> Succinyl-CoA. ATP + Succinate + CoA <=> ADP + Orthophosphate + Succinyl-CoA (R00405, EC 6.2.1.5). Catalysed by succinyl-CoA synthetase alpha subunit: sucD (LZF87_10655); succinyl-CoA synthetase beta subunit: sucC (LZF87_13515).
Step 8: Succinyl-CoA <=> 2-Oxoglutarate. Reaction R01197. No gene is listed for this step.
Step 9: 2-Oxoglutarate <=> Isocitrate. Isocitrate + NADP+ <=> 2-Oxoglutarate + CO2 + NADPH + H+ (R00267, EC 1.1.1.42). Catalysed by isocitrate dehydrogenase: LZF87_13430.
Step 10: Isocitrate <=> cis-Aconitate. Isocitrate <=> cis-Aconitate + H2O (R01900, EC 4.2.1.3). Catalysed by aconitate hydratase: LZF87_00080; aconitate hydratase 2 / 2-methylisocitrate dehydratase: LZF87_00085.
Step 11: cis-Aconitate <=> Citrate. Citrate <=> cis-Aconitate + H2O (R01325, EC 4.2.1.3). Catalysed by aconitate hydratase: LZF87_00080; aconitate hydratase 2 / 2-methylisocitrate dehydratase: LZF87_00085.
Step 12: Citrate <=> (3S)-Citryl-CoA. Reaction R01322. No gene is listed for this step.
Step 13: (3S)-Citryl-CoA <=> Oxaloacetate + Acetyl-CoA. Reaction R00354. No gene is listed for this step.

[Phenylacetate degradation, phenylaxetate => acetyl-CoA/succinyl-CoA (module M00878, partly present)]
Step 1: Phenylacetic acid <=> Phenylacetyl-CoA. ATP + Phenylacetic acid + CoA <=> AMP + Diphosphate + Phenylacetyl-CoA (R02539, EC 6.2.1.30). Catalysed by phenylacetate-CoA ligase: LZF87_02140.
Step 2: Phenylacetyl-CoA <=> 2-(1,2-Epoxy-1,2-dihydrophenyl)acetyl-CoA. Phenylacetyl-CoA + Oxygen + NADPH + H+ <=> 2-(1,2-Epoxy-1,2-dihydrophenyl)acetyl-CoA + H2O + NADP+ (R09838, EC 1.14.13.149). Catalysed by ring-1,2-phenylacetyl-CoA epoxidase subunit PaaA: paaA (LZF87_00430); ring-1,2-phenylacetyl-CoA epoxidase subunit PaaB: paaB (LZF87_00425); ring-1,2-phenylacetyl-CoA epoxidase subunit PaaC: paaC (LZF87_00420); ring-1,2-phenylacetyl-CoA epoxidase subunit PaaD: paaJ (LZF87_00415); ring-1,2-phenylacetyl-CoA epoxidase subunit PaaE: paaK (LZF87_00435), LZF87_03435.
Step 3: 2-(1,2-Epoxy-1,2-dihydrophenyl)acetyl-CoA <=> 2-Oxepin-2(3H)-ylideneacetyl-CoA (R09837, EC 5.3.3.18). Catalysed by 2-(1,2-epoxy-1,2-dihydrophenyl)acetyl-CoA isomerase: paaG (LZF87_00410).
Step 4: 2-Oxepin-2(3H)-ylideneacetyl-CoA <=> 3-Oxo-5,6-dehydrosuberyl-CoA semialdehyde. 2-Oxepin-2(3H)-ylideneacetyl-CoA + H2O <=> 3-Oxo-5,6-dehydrosuberyl-CoA semialdehyde (R09836, EC 3.3.2.12). Catalysed by oxepin-CoA hydrolase / 3-oxo-5,6-dehydrosuberyl-CoA semialdehyde dehydrogenase: paaZ (LZF87_00390).
Step 5: 3-Oxo-5,6-dehydrosuberyl-CoA semialdehyde <=> 3-Oxo-5,6-dehydrosuberyl-CoA. 3-Oxo-5,6-dehydrosuberyl-CoA semialdehyde + NADP+ + H2O <=> 3-Oxo-5,6-dehydrosuberyl-CoA + NADPH + H+ (R09820, EC 1.2.1.91). Catalysed by oxepin-CoA hydrolase / 3-oxo-5,6-dehydrosuberyl-CoA semialdehyde dehydrogenase: paaZ.
Step 6: 3-Oxo-5,6-dehydrosuberyl-CoA <=> 5-Carboxy-2-pentenoyl-CoA. 3-Oxo-5,6-dehydrosuberyl-CoA + CoA <=> 5-Carboxy-2-pentenoyl-CoA + Acetyl-CoA (R09839, EC 2.3.1.223). Catalysed by 2-(1,2-epoxy-1,2-dihydrophenyl)acetyl-CoA isomerase: paaG.
Step 7: 5-Carboxy-2-pentenoyl-CoA <=> (3S)-3-Hydroxyadipyl-CoA. Reaction R06942. No gene is listed for this step.
Step 8: (3S)-3-Hydroxyadipyl-CoA <=> 3-Oxoadipyl-CoA. (3S)-3-Hydroxyadipyl-CoA + NAD+ <=> 3-Oxoadipyl-CoA + NADH + H+ (R06941, EC 1.1.1.157). Catalysed by 3-hydroxybutyryl-CoA dehydrogenase: LZF87_00405, LZF87_12205.
Step 9: 3-Oxoadipyl-CoA <=> Succinyl-CoA. Succinyl-CoA + Acetyl-CoA <=> CoA + 3-Oxoadipyl-CoA (R00829, EC 2.3.1.16, 2.3.1.174). Catalysed by acetyl-CoA acyltransferase: LZF87_08445; 3-oxoadipyl-CoA thiolase: pcaF (LZF87_00395).

[Pentose phosphate pathway (Pentose phosphate cycle) (module M00004, partly present)]
Step 1: beta-D-Glucose 6-phosphate <=> D-Glucono-1,5-lactone 6-phosphate. Reaction R02736 or R10907. No gene is listed for this step.
Step 2: D-Glucono-1,5-lactone 6-phosphate <=> 6-Phospho-D-gluconate. Reaction R02035. No gene is listed for this step.
Step 3: 6-Phospho-D-gluconate <=> D-Ribulose 5-phosphate. Reaction R01528 or R10221. No gene is listed for this step.
Step 4: D-Ribulose 5-phosphate <=> D-Xylulose 5-phosphate. Reaction R01529 (rpe), as in step 4 of module M00007.
Step 5: From the product of step 3: D-Ribulose 5-phosphate <=> D-Ribose 5-phosphate. Reaction R01056 (rpiB), as in step 5 of module M00007.
Step 6: D-Ribose 5-phosphate + D-Xylulose 5-phosphate <=> Sedoheptulose 7-phosphate + D-Glyceraldehyde 3-phosphate. Reaction R01641 (LZF87_14010, LZF87_14015), as in step 3 of module M00007.
Step 7: Sedoheptulose 7-phosphate + D-Glyceraldehyde 3-phosphate <=> D-Erythrose 4-phosphate + D-Fructose 6-phosphate. Reaction R08575 (fsa), as in step 2 of module M00007.
Step 8: D-Erythrose 4-phosphate + D-Xylulose 5-phosphate <=> D-Fructose 6-phosphate + D-Glyceraldehyde 3-phosphate. Reaction R01067 (LZF87_14010, LZF87_14015), as in step 1 of module M00007.
Step 9: D-Fructose 6-phosphate <=> alpha-D-Glucose 6-phosphate. alpha-D-Glucose 6-phosphate <=> D-Fructose 6-phosphate (R13199, EC 5.3.1.9). Catalysed by glucose-6-phosphate isomerase: pgi (LZF87_02645).
Step 10: alpha-D-Glucose 6-phosphate <=> beta-D-Glucose 6-phosphate (R02739, EC 5.3.1.9). Catalysed by glucose-6-phosphate isomerase: pgi.

[Denitrification, nitrate => nitrogen (module M00529, partly present)]
Step 1: Nitrate <=> Nitrite. Reaction R00798. No gene is listed for this step.
Step 2: Nitrite <=> Nitric oxide. Nitric oxide + H2O + Ferricytochrome c <=> Nitrite + Ferrocytochrome c + H+ (R00783, EC 1.7.2.1). Catalysed by nitrite reductase (NO-forming): nirK (LZF87_00535). Alternatively: Nitric oxide + H2O + Oxidized azurin <=> Nitrite + Reduced azurin + H+ (R00785, EC 1.7.2.1). Catalysed by nitrite reductase (NO-forming): nirK.
Step 3: Nitric oxide <=> Nitrous oxide. 2 Nitric oxide + 2 Ferrocytochrome c + 2 H+ <=> Nitrous oxide + 2 Ferricytochrome c + H2O (R00294, EC 1.7.2.5). Catalysed by nitric oxide reductase subunit B: LZF87_00565.
Step 4: Nitrous oxide <=> Nitrogen. Nitrogen + 2 Ferricytochrome c + H2O <=> Nitrous oxide + 2 Ferrocytochrome c + 2 H+ (R02804, EC 1.7.2.4). Catalysed by nitrous-oxide reductase: nosZ (LZF87_00700).

[Further reactions]
* Acetyl-CoA <=> Malonyl-CoA. ATP + Acetyl-CoA + HCO3- <=> ADP + Orthophosphate + Malonyl-CoA (R00742, EC 6.4.1.2). Catalysed by acetyl-CoA carboxylase, biotin carboxylase subunit: accC (LZF87_04195); acetyl-CoA carboxylase carboxyl transferase subunit alpha: LZF87_13990; acetyl-CoA carboxylase carboxyl transferase subunit beta: accD (LZF87_05285); acetyl-CoA carboxylase biotin carboxyl carrier protein: accB (LZF87_04190).
* (S)-Methylmalonyl-CoA <=> (R)-Methylmalonyl-CoA. (R)-Methylmalonyl-CoA <=> (S)-Methylmalonyl-CoA (R02765, EC 5.1.99.1). Catalysed by methylmalonyl-CoA/ethylmalonyl-CoA epimerase: mce (LZF87_04150).
* (R)-Methylmalonyl-CoA <=> Succinyl-CoA (R00833, EC 5.4.99.2). Catalysed by methylmalonyl-CoA mutase: scpA (LZF87_07085), LZF87_07090.
* (S)-3-Hydroxybutanoyl-CoA <=> Acetoacetyl-CoA. (S)-3-Hydroxybutanoyl-CoA + NAD+ <=> Acetoacetyl-CoA + NADH + H+ (R01975, EC 1.1.1.35). Catalysed by 3-hydroxyacyl-CoA dehydrogenase: LZF87_08450.
* Acetoacetyl-CoA <=> Acetyl-CoA. 2 Acetyl-CoA <=> CoA + Acetoacetyl-CoA (R00238, EC 2.3.1.16, 2.3.1.9). Catalysed by acetyl-CoA C-acetyltransferase: LZF87_09705; acetyl-CoA acyltransferase: LZF87_08445.
* (2S)-Ethylmalonyl-CoA <=> (2R)-Ethylmalonyl-CoA (R09979, EC 5.1.99.1). Catalysed by methylmalonyl-CoA/ethylmalonyl-CoA epimerase: mce.
* Oxaloacetate + Acetyl-CoA <=> Citrate. Citrate + CoA <=> Acetyl-CoA + H2O + Oxaloacetate (R00351, EC 2.3.3.1). Catalysed by citrate synthase: LZF87_06350.
* Isocitrate <=> Oxalosuccinate. Isocitrate + NADP+ <=> Oxalosuccinate + NADPH + H+ (R01899, EC 1.1.1.42). Catalysed by isocitrate dehydrogenase: LZF87_13430.
* Oxalosuccinate <=> 2-Oxoglutarate. Oxalosuccinate <=> 2-Oxoglutarate + CO2 (R00268, EC 1.1.1.42). Catalysed by isocitrate dehydrogenase: LZF87_13430.
* 2-Oxoglutarate <=> L-Glutamate. L-Glutamate + NADP+ + H2O <=> 2-Oxoglutarate + Ammonia + NADPH + H+ (R00248, EC 1.4.1.3, 1.4.1.4). Catalysed by glutamate dehydrogenase (NAD(P)+): LZF87_09080; glutamate dehydrogenase (NADP+): gdhA (LZF87_03810).
* 5-Oxopentanoate <=> Glutarate. 5-Oxopentanoate + NAD+ + H2O <=> Glutarate + NADH + H+ (R02401, EC 1.2.1.20). Catalysed by succinate-semialdehyde dehydrogenase / glutarate-semialdehyde dehydrogenase: LZF87_02620.
* Glutaryl-CoA <=> Crotonoyl-CoA. Glutaryl-CoA + Electron-transferring flavoprotein <=> Crotonoyl-CoA + Reduced electron-transferring flavoprotein + CO2 (R02488, EC 1.3.8.6). Catalysed by glutaryl-CoA dehydrogenase: LZF87_04880.
* L-2-Aminoadipate 6-semialdehyde <=> L-2-Aminoadipate (R13037). Catalysed by L-aminoadipate-semialdehyde dehydrogenase: LZF87_02920.
* Glycine <=> L-Serine. 5,10-Methylenetetrahydrofolate + Glycine + H2O <=> Tetrahydrofolate + L-Serine (R00945, EC 2.1.2.1). Catalysed by glycine hydroxymethyltransferase: LZF87_12080.
* 2-Phospho-D-glycerate <=> Phosphoenolpyruvate. 2-Phospho-D-glycerate <=> Phosphoenolpyruvate + H2O (R00658, EC 4.2.1.11). Catalysed by enolase 1/2/3: eno (LZF87_06340).
* Acetate <=> Acetyl-CoA. ATP + Acetate + CoA <=> AMP + Diphosphate + Acetyl-CoA (R00235, EC 6.2.1.1). Catalysed by acetyl-CoA synthetase: acs (LZF87_10460).
* 10-Formyltetrahydrofolate <=> 5,10-Methenyltetrahydrofolate. 5,10-Methenyltetrahydrofolate + H2O <=> 10-Formyltetrahydrofolate + H+ (R01655, EC 3.5.4.9). Catalysed by methylenetetrahydrofolate dehydrogenase (NADP+) / methenyltetrahydrofolate cyclohydrolase: LZF87_06900.
* 5,10-Methenyltetrahydrofolate <=> 5,10-Methylenetetrahydrofolate. 5,10-Methylenetetrahydrofolate + NADP+ <=> 5,10-Methenyltetrahydrofolate + NADPH (R01220, EC 1.5.1.5). Catalysed by methylenetetrahydrofolate dehydrogenase (NADP+) / methenyltetrahydrofolate cyclohydrolase: LZF87_06900.
* 5,10-Methylenetetrahydrofolate <=> 5-Methyltetrahydrofolate. 5-Methyltetrahydrofolate + NAD+ <=> 5,10-Methylenetetrahydrofolate + NADH + H+ (R07168, EC 1.5.1.54). Catalysed by methylenetetrahydrofolate reductase (NADH): metF (LZF87_05495).
* Maleic acid <=> Fumarate (R01087, EC 5.2.1.1). Catalysed by maleate isomerase: LZF87_10405.
* (2R)-3-Sulfolactate <=> 3-Sulfopyruvate. (2R)-3-Sulfolactate + NAD+ <=> 3-Sulfopyruvate + NADH + H+ (R07136, EC 1.1.1.37). Catalysed by malate dehydrogenase: mdh.
* L-Aspartate <=> 4-Phospho-L-aspartate. ATP + L-Aspartate <=> ADP + 4-Phospho-L-aspartate (R00480, EC 2.7.2.4). Catalysed by aspartate kinase: LZF87_02110; bifunctional aspartokinase / homoserine dehydrogenase 1: thrA (LZF87_05475), thrA (LZF87_11985).
* 4-Phospho-L-aspartate <=> L-Aspartate 4-semialdehyde. L-Aspartate 4-semialdehyde + Orthophosphate + NADP+ <=> 4-Phospho-L-aspartate + NADPH + H+ (R02291, EC 1.2.1.11). Catalysed by aspartate-semialdehyde dehydrogenase: LZF87_04295.
* D-Fructose 6-phosphate <=> D-Fructose 1,6-bisphosphate. ATP + D-Fructose 6-phosphate <=> ADP + D-Fructose 1,6-bisphosphate (R00756, EC 2.7.1.11). Catalysed by 6-phosphofructokinase 1: pfkA (LZF87_10080).
* Oxaloacetate <=> Phosphoenolpyruvate. ATP + Oxaloacetate <=> ADP + Phosphoenolpyruvate + CO2 (R00341, EC 4.1.1.49). Catalysed by phosphoenolpyruvate carboxykinase (ATP): pckA (LZF87_04760).
* (S)-Malate <=> Pyruvate + CO2. (S)-Malate + NADP+ <=> Pyruvate + CO2 + NADPH + H+ (R00216, EC 1.1.1.40). Catalysed by malate dehydrogenase (oxaloacetate-decarboxylating)(NADP+): LZF87_01585, LZF87_07105.
* Sulfate <=> Adenylyl sulfate. ATP + Sulfate <=> Diphosphate + Adenylyl sulfate (R00529, EC 2.7.7.4). Catalysed by sulfate adenylyltransferase subunit 1: LZF87_08675; sulfate adenylyltransferase subunit 2: LZF87_08670.
* 3'-Phosphoadenylyl sulfate <=> Sulfite. Thioredoxin + 3'-Phosphoadenylyl sulfate <=> Thioredoxin disulfide + Sulfite + Adenosine 3',5'-bisphosphate (R02021, EC 1.8.4.8). Catalysed by phosphoadenosine phosphosulfate reductase: LZF87_08665.
* Sulfite <=> Hydrogen sulfide. Hydrogen sulfide + 3 NADP+ + 3 H2O <=> Sulfite + 3 NADPH + 3 H+ (R00858, EC 1.8.1.2). Catalysed by sulfite reductase (NADPH) hemoprotein beta-component: LZF87_08700.
* (Z)-But-2-ene-1,2,3-tricarboxylate <=> (2S,3R)-3-Hydroxybutane-1,2,3-tricarboxylate. (2S,3R)-3-Hydroxybutane-1,2,3-tricarboxylate <=> (Z)-But-2-ene-1,2,3-tricarboxylate + H2O (R04425, EC 4.2.1.99). Catalysed by aconitate hydratase 2 / 2-methylisocitrate dehydratase: LZF87_00085; aconitate hydratase A / 2-methylisocitrate dehydratase: LZF87_00080.
* (S)-Malate <=> Oxaloacetate. (S)-Malate + Quinone <=> Oxaloacetate + Hydroquinone (R00361, EC 1.1.5.4). Catalysed by malate dehydrogenase (quinone): LZF87_07710.
* Fumarate + Acetoacetate <=> 4-Fumarylacetoacetate. Acetoacetate + Fumarate <=> 4-Fumarylacetoacetate + H2O (R01364, EC 3.7.1.2). Catalysed by fumarylacetoacetase: fahA (LZF87_12085).
* Pyruvate <=> Phosphoenolpyruvate. ATP + Pyruvate <=> ADP + Phosphoenolpyruvate (R00200, EC 2.7.1.40). Catalysed by pyruvate kinase: pyk (LZF87_03985).
* Pyruvate <=> Acetyl-CoA. Pyruvate + CoA + NAD+ <=> Acetyl-CoA + CO2 + NADH + H+ (R00209, EC 1.2.1.104). Catalysed by pyruvate dehydrogenase E1 component subunit alpha: pdhA (LZF87_05795); pyruvate dehydrogenase E1 component subunit beta: LZF87_05355; dihydrolipoyl dehydrogenase: lpdA (LZF87_09430), lpdA (LZF87_11450); pyruvate dehydrogenase E2 component (dihydrolipoyllysine-residue acetyltransferase): LZF87_05800.
* Succinate semialdehyde <=> Succinate. Succinate semialdehyde + NAD+ + H2O <=> Succinate + NADH + H+ (R00713, EC 1.2.1.16). Catalysed by succinate-semialdehyde dehydrogenase / glutarate-semialdehyde dehydrogenase: LZF87_02620.
* Succinate semialdehyde <=> Succinate. Succinate semialdehyde + NADP+ + H2O <=> Succinate + NADPH + H+ (R00714, EC 1.2.1.16, 1.2.1.79). Catalysed by succinate-semialdehyde dehydrogenase / glutarate-semialdehyde dehydrogenase: LZF87_02620.
* (S)-3-Hydroxybutanoyl-CoA <=> Acetoacetyl-CoA. (S)-3-Hydroxybutanoyl-CoA + NADP+ <=> Acetoacetyl-CoA + NADPH + H+ (R01976, EC 1.1.1.157). Catalysed by 3-hydroxybutyryl-CoA dehydrogenase: LZF87_00405, LZF87_12205.
* L-Glutamate <=> 2-Oxoglutarate. L-Glutamate + NAD+ + H2O <=> 2-Oxoglutarate + Ammonia + NADH + H+ (R00243, EC 1.4.1.3). Catalysed by glutamate dehydrogenase (NAD(P)+): LZF87_09080.
* 2-Oxoglutarate <=> Succinyl-CoA. 2-Oxoglutarate + CoA + NAD+ <=> Succinyl-CoA + CO2 + NADH + H+ (R08549, EC 1.2.1.105). Catalysed by 2-oxoglutarate dehydrogenase E1 component: LZF87_04470; dihydrolipoyl dehydrogenase: lpdA; 2-oxoglutarate dehydrogenase E2 component (dihydrolipoamide succinyltransferase): LZF87_00375, odhB (LZF87_04475), LZF87_07335.
* L-Glutamate <=> L-Glutamyl-tRNA(Glu). tRNA(Glu) + L-Glutamate + ATP <=> L-Glutamyl-tRNA(Glu) + Diphosphate + AMP (R05578, EC 6.1.1.17). Catalysed by glutamyl-tRNA synthetase: gltX (LZF87_03165).
* L-Glutamyl-tRNA(Glu) <=> (S)-4-Amino-5-oxopentanoate. L-Glutamyl-tRNA(Glu) + NADPH + H+ <=> (S)-4-Amino-5-oxopentanoate + tRNA(Glu) + NADP+ (R04109, EC 1.2.1.70). Catalysed by glutamyl-tRNA reductase: hemA (LZF87_03750).
* (S)-4-Amino-5-oxopentanoate <=> 5-Aminolevulinate. 5-Aminolevulinate <=> (S)-4-Amino-5-oxopentanoate (R02272, EC 5.4.3.8). Catalysed by glutamate-1-semialdehyde 2,1-aminomutase: hemL (LZF87_00290).
* 5-Aminolevulinate <=> Porphobilinogen. 2 5-Aminolevulinate <=> Porphobilinogen + 2 H2O (R00036, EC 4.2.1.24). Catalysed by porphobilinogen synthase: hemB (LZF87_03725).
* Porphobilinogen <=> Hydroxymethylbilane. 4 Porphobilinogen + H2O <=> Hydroxymethylbilane + 4 Ammonia (R00084, EC 2.5.1.61). Catalysed by hydroxymethylbilane synthase: hemC (LZF87_03745).
* Hydroxymethylbilane <=> Uroporphyrinogen III. Hydroxymethylbilane <=> Uroporphyrinogen III + H2O (R03165, EC 4.2.1.75). Catalysed by uroporphyrinogen-III synthase: LZF87_03740, LZF87_04765.
* Uroporphyrinogen III <=> Precorrin 2. 2 S-Adenosyl-L-methionine + Uroporphyrinogen III <=> 2 S-Adenosyl-L-homocysteine + Precorrin 2 (R03194, EC 2.1.1.107). Catalysed by uroporphyrin-III C-methyltransferase / precorrin-2 dehydrogenase / sirohydrochlorin ferrochelatase: cobA (LZF87_08690).
* Precorrin 2 <=> Sirohydrochlorin. Precorrin 2 + NAD+ <=> Sirohydrochlorin + NADH + H+ (R03947, EC 1.3.1.76). Catalysed by uroporphyrin-III C-methyltransferase / precorrin-2 dehydrogenase / sirohydrochlorin ferrochelatase: cobA.
* 3-Phospho-D-glycerate <=> 3-Phosphonooxypyruvate. 3-Phospho-D-glycerate + NAD+ <=> 3-Phosphonooxypyruvate + NADH + H+ (R01513, EC 1.1.1.95). Catalysed by D-3-phosphoglycerate dehydrogenase / 2-oxoglutarate reductase: LZF87_02475, LZF87_08415.
* D-Ribose 5-phosphate <=> 5-Phospho-alpha-D-ribose 1-diphosphate. ATP + D-Ribose 5-phosphate <=> AMP + 5-Phospho-alpha-D-ribose 1-diphosphate (R01049, EC 2.7.6.1). Catalysed by ribose-phosphate pyrophosphokinase: LZF87_02315.
* L-Serine <=> O-Acetyl-L-serine. L-Serine + Acetyl-CoA <=> O-Acetyl-L-serine + CoA (R00586, EC 2.3.1.30). Catalysed by serine O-acetyltransferase: LZF87_06655, LZF87_08680.
* Hydrogen sulfide + O-Acetyl-L-serine <=> Acetate + L-Cysteine. O-Acetyl-L-serine + Hydrogen sulfide <=> L-Cysteine + Acetate (R00897, EC 2.5.1.47). Catalysed by cysteine synthase: cysK (LZF87_08685).
* L-Serine <=> 5,10-Methylenetetrahydromethanopterin. L-Serine + 5,6,7,8-Tetrahydromethanopterin <=> 5,10-Methylenetetrahydromethanopterin + Glycine + H2O (R09099, EC 2.1.2.1). Catalysed by glycine hydroxymethyltransferase: LZF87_12080.
* alpha-D-Glucose 6-phosphate <=> beta-D-Fructose 6-phosphate (R02740, EC 5.3.1.9). Catalysed by glucose-6-phosphate isomerase: pgi.
* Homogentisate <=> 4-Maleylacetoacetate. Homogentisate + Oxygen <=> 4-Maleylacetoacetate (R02519, EC 1.13.11.5). Catalysed by homogentisate 1,2-dioxygenase: LZF87_02670.
* 2,5-Dihydroxybenzoate <=> Maleylpyruvate. 2,5-Dihydroxybenzoate + Oxygen <=> Maleylpyruvate (R02656, EC 1.13.11.4). Catalysed by gentisate 1,2-dioxygenase: LZF87_10415.
* L-Aspartate 4-semialdehyde <=> (2S,4S)-4-Hydroxy-2,3,4,5-tetrahydrodipicolinate. L-Aspartate 4-semialdehyde + Pyruvate <=> (2S,4S)-4-Hydroxy-2,3,4,5-tetrahydrodipicolinate + H2O (R10147, EC 4.3.3.7). Catalysed by 4-hydroxy-tetrahydrodipicolinate synthase: dapA (LZF87_12300).
* 3-Hydroxypimeloyl-CoA <=> 3-Oxopimeloyl-CoA. 3-Hydroxypimeloyl-CoA + NAD+ <=> 3-Oxopimeloyl-CoA + NADH + H+ (R05305, EC 1.1.1.35). Catalysed by 3-hydroxyacyl-CoA dehydrogenase: LZF87_08450.
* 3-Oxopimeloyl-CoA <=> Glutaryl-CoA. 3-Oxopimeloyl-CoA + CoA <=> Glutaryl-CoA + Acetyl-CoA (R05586, EC 2.3.1.16). Catalysed by acetyl-CoA acyltransferase: LZF87_08445.
* Ammonia <=> L-Glutamine. ATP + L-Glutamate + Ammonia <=> ADP + Orthophosphate + L-Glutamine (R00253, EC 6.3.1.2). Catalysed by glutamine synthetase: LZF87_13640.
* 3'-Phosphoadenylyl sulfate <=> Adenylyl sulfate. 3'-Phosphoadenylyl sulfate + H2O <=> Adenylyl sulfate + Orthophosphate (R00508, EC 3.1.3.7). Catalysed by bifunctional oligoribonuclease and PAP phosphatase NrnA: LZF87_13590.
* O-Succinyl-L-homoserine + Hydrogen sulfide <=> L-Homocysteine + Succinate (R01288, EC 2.5.1.-). Catalysed by O-succinylhomoserine sulfhydrylase: LZF87_05480.
* Anthranilate <=> Anthraniloyl-CoA. ATP + Anthranilate + CoA <=> AMP + Diphosphate + Anthraniloyl-CoA (R00982, EC 6.2.1.32). Catalysed by 2-aminobenzoate-CoA ligase: LZF87_10430.
* Anthraniloyl-CoA <=> 2-Amino-5-oxocyclohex-1-enecarbonyl-CoA. Anthraniloyl-CoA + Oxygen + 2 NADH + 2 H+ <=> 2-Amino-5-oxocyclohex-1-enecarbonyl-CoA + H2O + 2 NAD+ (R03998, EC 1.14.13.40). Catalysed by anthraniloyl-CoA monooxygenase: LZF87_10435.
* Anthraniloyl-CoA <=> 2-Amino-5-oxocyclohex-1-enecarbonyl-CoA. Anthraniloyl-CoA + Oxygen + 2 NADPH + 2 H+ <=> 2-Amino-5-oxocyclohex-1-enecarbonyl-CoA + H2O + 2 NADP+ (R03999, EC 1.14.13.40). Catalysed by anthraniloyl-CoA monooxygenase: LZF87_10435.
* Thiosulfate <=> Sulfite. Thiosulfate + Cyanide ion <=> Sulfite + Thiocyanate (R01931, EC 2.8.1.1). Catalysed by thiosulfate sulfurtransferase: LZF87_00445.
* UDP-glucose <=> UDP-glucuronate. UDP-glucose + H2O + 2 NAD+ <=> UDP-glucuronate + 2 NADH + 2 H+ (R00286, EC 1.1.1.22). Catalysed by UDPglucose 6-dehydrogenase: LZF87_06420.
* Ethanol <=> Acetaldehyde. Ethanol + NADP+ <=> Acetaldehyde + NADPH + H+ (R00746, EC 1.1.1.2). Catalysed by alcohol dehydrogenase (NADP+): LZF87_13675.
* D-Fructose 1-phosphate <=> Glycerone phosphate. D-Fructose 1-phosphate <=> Glycerone phosphate + D-Glyceraldehyde (R02568, EC 4.1.2.13). Catalysed by fructose-bisphosphate aldolase, class II: fbaA.
* D-Glucose 1-phosphate <=> alpha-D-Glucose. D-Glucose 1-phosphate + H2O <=> alpha-D-Glucose + Orthophosphate (R00947, EC 3.1.3.10). Catalysed by glucose-1-phosphatase: LZF87_14690.
* D-Glucose 1-phosphate <=> alpha-D-Glucose 6-phosphate (R00959, EC 5.4.2.2). Catalysed by phosphoglucomutase: LZF87_14370.
* Butanoyl-CoA <=> Crotonoyl-CoA. Butanoyl-CoA + NAD+ <=> Crotonoyl-CoA + NADH + H+ (R01171, EC 1.3.1.44). Catalysed by enoyl-[acyl-carrier protein] reductase / trans-2-enoyl-CoA reductase (NAD+): LZF87_12265.
* Pyridoxamine <=> Pyridoxal. Pyridoxamine + H2O + Oxygen <=> Pyridoxal + Ammonia + Hydrogen peroxide (R01710, EC 1.4.3.5). Catalysed by pyridoxamine 5'-phosphate oxidase: pdxH (LZF87_10905).
* Pyridoxine <=> Pyridoxal. Pyridoxine + Oxygen <=> Pyridoxal + Hydrogen peroxide (R01711, EC 1.4.3.5). Catalysed by pyridoxamine 5'-phosphate oxidase: pdxH.
* L-Homoserine <=> O-Phospho-L-homoserine. ATP + L-Homoserine <=> ADP + O-Phospho-L-homoserine (R01771, EC 2.7.1.39). Catalysed by homoserine kinase: LZF87_11990.
* O-Phospho-L-homoserine <=> L-Threonine. O-Phospho-L-homoserine + H2O <=> L-Threonine + Orthophosphate (R01466, EC 4.2.3.1). Catalysed by threonine synthase: thrC (LZF87_11995).
* L-Threonine <=> Glycine. L-Threonine <=> Glycine + Acetaldehyde (R00751, EC 4.1.2.48). Catalysed by threonine aldolase: LZF87_12065.
* L-Homoserine <=> L-Aspartate 4-semialdehyde. L-Homoserine + NAD+ <=> L-Aspartate 4-semialdehyde + NADH + H+ (R01773, EC 1.1.1.3). Catalysed by bifunctional aspartokinase / homoserine dehydrogenase 1: thrA.
* L-Homoserine <=> L-Aspartate 4-semialdehyde. L-Homoserine + NADP+ <=> L-Aspartate 4-semialdehyde + NADPH + H+ (R01775, EC 1.1.1.3). Catalysed by bifunctional aspartokinase / homoserine dehydrogenase 1: thrA.
* LL-2,6-Diaminoheptanedioate <=> meso-2,6-Diaminoheptanedioate (R02735, EC 5.1.1.7). Catalysed by diaminopimelate epimerase: dapF (LZF87_00040).
* meso-2,6-Diaminoheptanedioate <=> L-Lysine. meso-2,6-Diaminoheptanedioate <=> L-Lysine + CO2 (R00451, EC 4.1.1.20). Catalysed by diaminopimelate decarboxylase: lysA (LZF87_13520).
* D-Allose 6-phosphate <=> D-Allulose 6-phosphate (R09030, EC 5.3.1.6). Catalysed by ribose 5-phosphate isomerase B: rpiB.
* 3-Hydroxy-3-(4-methylpent-3-en-1-yl)glutaryl-CoA <=> 7-Methyl-3-oxo-6-octenoyl-CoA. 3-Hydroxy-3-(4-methylpent-3-en-1-yl)glutaryl-CoA <=> 7-Methyl-3-oxo-6-octenoyl-CoA + Acetate (R08090, EC 4.1.3.4). Catalysed by hydroxymethylglutaryl-CoA lyase: LZF87_08170.
* 7-Methyl-3-oxo-6-octenoyl-CoA <=> 5-Methylhex-4-enoyl-CoA + Acetyl-CoA. 7-Methyl-3-oxo-6-octenoyl-CoA + CoA <=> 5-Methylhex-4-enoyl-CoA + Acetyl-CoA (R08091, EC 2.3.1.16). Catalysed by acetyl-CoA acyltransferase: LZF87_08445.
* 5-Methyl-3-oxo-4-hexenoyl-CoA <=> 3-Methylcrotonyl-CoA. 5-Methyl-3-oxo-4-hexenoyl-CoA + CoA <=> 3-Methylcrotonyl-CoA + Acetyl-CoA (R08095, EC 2.3.1.16). Catalysed by acetyl-CoA acyltransferase: LZF87_08445.
* O-Phospho-L-serine <=> 3-Phosphonooxypyruvate. O-Phospho-L-serine + 2-Oxoglutarate <=> 3-Phosphonooxypyruvate + L-Glutamate (R04173, EC 2.6.1.52). Catalysed by phosphoserine aminotransferase: serC (LZF87_08420).
* 2,3,4,5-Tetrahydrodipicolinate <=> (2S,4S)-4-Hydroxy-2,3,4,5-tetrahydrodipicolinate. 2,3,4,5-Tetrahydrodipicolinate + NAD+ + H2O <=> (2S,4S)-4-Hydroxy-2,3,4,5-tetrahydrodipicolinate + NADH + H+ (R04198, EC 1.17.1.8). Catalysed by 4-hydroxy-tetrahydrodipicolinate reductase: dapB (LZF87_07040).
* 2,3,4,5-Tetrahydrodipicolinate <=> (2S,4S)-4-Hydroxy-2,3,4,5-tetrahydrodipicolinate. 2,3,4,5-Tetrahydrodipicolinate + NADP+ + H2O <=> (2S,4S)-4-Hydroxy-2,3,4,5-tetrahydrodipicolinate + NADPH + H+ (R04199, EC 1.17.1.8). Catalysed by 4-hydroxy-tetrahydrodipicolinate reductase: dapB.
* 2,3,4,5-Tetrahydrodipicolinate <=> N-Succinyl-2-L-amino-6-oxoheptanedioate. Succinyl-CoA + 2,3,4,5-Tetrahydrodipicolinate + H2O <=> CoA + N-Succinyl-2-L-amino-6-oxoheptanedioate (R04365, EC 2.3.1.117). Catalysed by 2,3,4,5-tetrahydropyridine-2,6-dicarboxylate N-succinyltransferase: LZF87_07695.
* N-Succinyl-LL-2,6-diaminoheptanedioate <=> N-Succinyl-2-L-amino-6-oxoheptanedioate. N-Succinyl-LL-2,6-diaminoheptanedioate + 2-Oxoglutarate <=> N-Succinyl-2-L-amino-6-oxoheptanedioate + L-Glutamate (R04475, EC 2.6.1.17). Catalysed by acetylornithine/N-succinyldiaminopimelate aminotransferase: LZF87_07765, LZF87_12120.
* Benzoylacetyl-CoA <=> Benzoyl-CoA. Benzoylacetyl-CoA + CoA <=> Benzoyl-CoA + Acetyl-CoA (R05506, EC 2.3.1.16). Catalysed by acetyl-CoA acyltransferase: LZF87_08445.
* Phenylacetonitrile <=> Phenylacetic acid. Phenylacetonitrile + 2 H2O <=> Phenylacetic acid + Ammonia (R07855, EC 3.5.5.1). Catalysed by nitrilase: LZF87_10420.
* Benzonitrile <=> Benzoate. Benzonitrile + 2 H2O <=> Benzoate + Ammonia (R05591, EC 3.5.5.1). Catalysed by nitrilase: LZF87_10420.
* 3,24-Dioxocholest-4-en-26-oyl-CoA <=> 3-Oxochol-4-en-24-oyl-CoA. 3,24-Dioxocholest-4-en-26-oyl-CoA + CoA <=> 3-Oxochol-4-en-24-oyl-CoA + Propanoyl-CoA (R13467, EC 2.3.1.16). Catalysed by acetyl-CoA acyltransferase: LZF87_08445.
* 3,22-Dioxochol-4-en-24-oyl-CoA <=> 3-Oxopregnene-20-carboxyl-CoA. 3,22-Dioxochol-4-en-24-oyl-CoA + CoA <=> 3-Oxopregnene-20-carboxyl-CoA + Acetyl-CoA (R13471, EC 2.3.1.16). Catalysed by acetyl-CoA acyltransferase: LZF87_08445.
* 3-[(3aS,4S,5R,7aS)-5-Hydroxy-7a-methyl-1-oxooctahydro-1H-inden-4-yl]-3-oxopropanoyl-CoA <=> (3aS,4S,5R,7aS)-5-Hydroxy-7a-methyl-1-oxooctahydro-1H-indene-4-carboxyl-CoA + Acetyl-CoA. 3-[(3aS,4S,5R,7aS)-5-Hydroxy-7a-methyl-1-oxooctahydro-1H-inden-4-yl]-3-oxopropanoyl-CoA + CoA <=> (3aS,4S,5R,7aS)-5-Hydroxy-7a-methyl-1-oxooctahydro-1H-indene-4-carboxyl-CoA + Acetyl-CoA (R13479, EC 2.3.1.16). Catalysed by acetyl-CoA acyltransferase: LZF87_08445.
* 9-Carboxy-6-methyl-3,7-dioxononanoyl-CoA <=> 7-Carboxy-4-methyl-5-oxoheptanoyl-CoA. 9-Carboxy-6-methyl-3,7-dioxononanoyl-CoA + CoA <=> 7-Carboxy-4-methyl-5-oxoheptanoyl-CoA + Acetyl-CoA (R13483, EC 2.3.1.16). Catalysed by acetyl-CoA acyltransferase: LZF87_08445.

[Other genes on the map]
* LZF87_04870: 2Fe-2S iron-sulfur cluster-binding protein [K04755]

[Modules complete in this genome]
* Pentose phosphate pathway, non-oxidative phase, fructose-6P => ribose-5P (M00007)
